One subsystem of bin_009 (David-Lee86/min-com-choc), a genome-scale metabolic model of an organism or community that the file does not name: 4 reactions.

1. RXN-21523
   a [hydroxymethylbilane synthase] ES2 intermediate + porphobilinogen → a [hydroxymethylbilane synthase] ES3 intermediate + ammonium  (cytosol)

2. RXN-21524
   a [hydroxymethylbilane synthase] ES3 intermediate + porphobilinogen → a [hydroxymethylbilane synthase] ES4 intermediate + ammonium  (cytosol)

3. RXN-21525
   a [hydroxymethylbilane synthase] ES4 intermediate + H2O → preuroporphyrinogen + a holo-[hydroxymethylbilane synthase]  (cytosol)

4. RXN-21522
   an apo-[hydroxymethylbilane synthase]-L-cysteine + preuroporphyrinogen → a [hydroxymethylbilane synthase] ES2 intermediate + H2O  (cytosol)

Subsystem: dipyrromethane cofactor biosynthesis